One subsystem of 1962403.0 (lanl/friendlyNets), a genome-scale metabolic model of Novosphingobium sp. PC22D: 14 reactions and 18 genes.
The model file names no subsystems; reactions are grouped by the subsystem or pathway that their identifiers have in BiGG, VMH, KEGG or MetaCyc, so a group may be only a fragment of its pathway.

- Nicotinamide + H2O => Niacin + NH3 in the cytosol. Nicotinamide amidohydrolase (EC 3.5.1.19, 3.5.1.4), encoded by WP_240530274.1 or WP_141521600.1.
- PRPP + Niacin => PPi + Nicotinate ribonucleotide in the cytosol. Nicotinate D-ribonucleotide:diphosphate phosphoribosyltransferase (EC 2.4.2.11), no gene assigned.
- Nicotinate ribonucleotide + H2O => Nicotinate D-ribonucleoside + Phosphate in the cytosol. Nicotinate D-ribonucleotide phosphohydrolase (EC 3.1.3.5), encoded by WP_098103782.1 or WP_098104302.1 or WP_240530102.1 or WP_098107473.1.
- H2O + Nicotinamide ribonucleotide <=> NH3 + Nicotinate ribonucleotide in the cytosol. Nicotinamide-D-ribonucleotide amidohydrolase (EC 3.5.1.42), encoded by WP_098108159.1.
- ATP + Nicotinate ribonucleotide <=> Deamido-NAD + PPi in the cytosol. ATP:nicotinamide-nucleotide adenylyltransferase (EC 2.7.7.1, 2.7.7.18), encoded by WP_098106520.1.
- ATP + NH3 + Deamido-NAD => NAD + PPi + AMP + 2 H+ in the cytosol. deamido-NAD+:ammonia ligase (AMP-forming) (EC 6.3.1.5, 6.3.5.1), encoded by WP_098108808.1 or WP_098104403.1.
- H2O + NAD => AMP + 2 H+ + Nicotinamide ribonucleotide in the cytosol. NAD+ phosphohydrolase (EC 3.6.1.22, 3.6.1.9), encoded by WP_098105389.1.
- Nicotinamide ribonucleotide + H2O => N-Ribosylnicotinamide + Phosphate in the cytosol. Nicotinamide ribonucleotide phosphohydrolase (EC 3.1.3.5), encoded by WP_098103782.1 or WP_098104302.1.
- ATP + Nicotinamide ribonucleotide => NAD + PPi in the cytosol. ATP:nicotinamide-nucleotide adenylyltransferase (EC 2.7.7.1, 2.7.7.18), encoded by WP_098106520.1.
- NAD + NADPH <=> NADH + NADP in the cytosol. NADPH:NAD+ oxidoreductase (B-specific) (EC 1.6.1.1, 1.6.1.2, 1.6.1.3), encoded by WP_098105289.1 or WP_098105158.1 or WP_098105159.1.
- ATP + NAD => NADP + ADP + H+ in the cytosol. ATP:NAD+ 2'-phosphotransferase (EC 2.7.1.23), encoded by WP_098107221.1.
- O2 + L-Aspartate => H2O2 + H+ + Iminoaspartate in the cytosol. L-aspartate:oxygen oxidoreductase (EC 1.4.3.16), encoded by WP_098107512.1.
- Glycerone-phosphate + Iminoaspartate => Quinolinate + 2 H2O + Phosphate in the cytosol. glycerone phosphate:iminosuccinate alkyltransferase (cyclizing) (EC 2.5.1.72), encoded by WP_098105762.1.
- H+ + PRPP + Quinolinate => CO2 + PPi + Nicotinate ribonucleotide in the cytosol. Nicotinate-nucleotide:pyrophosphate phosphoribosyltransferase (carboxylating) (EC 2.4.2.19), encoded by WP_098106716.1.

Genes: WP_098105762.1, WP_098103782.1, WP_098104302.1, WP_240530102.1, WP_098107473.1, WP_098108159.1, WP_098106716.1, WP_240530274.1, WP_141521600.1, WP_098106520.1, WP_098105389.1, WP_098105289.1, WP_098105158.1, WP_098105159.1, WP_098107221.1, WP_098107512.1, WP_098108808.1, WP_098104403.1

Subsystem: Nicotinate and nicotinamide metabolism